Cardiolipin Biosynthesis CL(a-13:0/i-16:0/a-15:0/i-14:0) (SMP0046589, PW047495)

Organism: Homo sapiens
Category: Disease

Summary:
Cardiolipin (CL) is an important component of the inner mitochondrial membrane where it constitutes about 20% of the total lipid composition. It is essential for the optimal function of numerous enzymes that are involved in mitochondrial energy metabolism. (Wikipedia) Cardiolipin biosynthesis occurs mainly in the mitochondria, but there also exists an alternative synthesis route for CDP-diacylglycerol that takes place in the endoplasmic reticulum. This second route may supplement this pathway. All membrane-localized enzymes are coloured dark green in the image. First, dihydroxyacetone phosphate (or glycerone phosphate) from glycolysis is used by the cytosolic enzyme glycerol-3-phosphate dehydrogenase [NAD(+)] to synthesize sn-glycerol 3-phosphate. Second, the mitochondrial outer membrane enzyme glycerol-3-phosphate acyltransferase esterifies an acyl-group to the sn-1 position of sn-glycerol 3-phosphate to form 1-acyl-sn-glycerol 3-phosphate (lysophosphatidic acid or LPA). Third, the enzyme 1-acyl-sn-glycerol-3-phosphate acyltransferase converts LPA into phosphatidic acid (PA or 1,2-diacyl-sn-glycerol 3-phosphate) by esterifying an acyl-group to the sn-2 position of the glycerol backbone. PA is then transferred to the inner mitochondrial membrane to continue cardiolipin synthesis. Fourth, magnesium-dependent phosphatidate cytidylyltransferase catalyzes the conversion of PA into CDP-diacylglycerol. Fifth, CDP-diacylglycerol--glycerol-3-phosphate 3-phosphatidyltransferase synthesizes phosphatidylglycerophosphate (PGP). Sixth, phosphatidylglycerophosphatase and protein-tyrosine phosphatase dephosphorylates PGP to form phosphatidylglycerol (PG). Last, cardiolipin synthase catalyzes the synthesis of cardiolipin by transferring a phosphatidyl group from a second CDP-diacylglycerol to PG. It requires a divalent metal cation cofactor. Newly synthesized cardiolipins undergo remodeling, a process carried out by the enzyme tafazzin. A mutated tafazzin gene disrupts this post-synthetic remodeling and causes Barth syndrome (BTHS), an X-linked human disease (PMID: 16973164). BTHS patients seem to lack acyl specificity and consequently, many potential cardiolipin species can exist (PMID: 16226238).

Reactions and transport:
1. NADH + Dihydroxyacetone phosphate + Hydrogen Ion => NAD + Glycerol 3-phosphate; catalysed by Glycerol-3-phosphate dehydrogenase [NAD(+)], cytoplasmic (GPD1)
2. Anteisotridecanoyl-CoA + Glycerol 3-phosphate => Coenzyme A + LPA(a-13:0/0:0); catalysed by Glycerol-3-phosphate acyltransferase 1, mitochondrial (GPAM)
3. Isohexadecanoyl-CoA + LPA(a-13:0/0:0) => Coenzyme A + PA(a-13:0/i-16:0); catalysed by 1-acyl-sn-glycerol-3-phosphate acyltransferase epsilon (AGPAT5)
4. Cytidine triphosphate + PA(a-13:0/i-16:0) => CDP-DG(a-13:0/i-16:0) + Pyrophosphate; catalysed by Phosphatidate cytidylyltransferase 2 (CDS2); EC 2.7.7.41
5. CDP-DG(a-13:0/i-16:0) + Glycerol 3-phosphate => Cytidine monophosphate + PGP(a-13:0/i-16:0); catalysed by CDP-diacylglycerol--glycerol-3-phosphate 3-phosphatidyltransferase, mitochondrial (PGS1); EC 2.7.8.5
6. Water + PGP(a-13:0/i-16:0) => Phosphate + PG(a-13:0/i-16:0); catalysed by Phosphatidylglycerophosphatase and protein-tyrosine phosphatase 1 (PTPMT1)
7. CDP-DG(a-15:0/i-14:0) + PG(a-13:0/i-16:0) => Cytidine monophosphate + CL(a-13:0/i-16:0/a-15:0/i-14:0); catalysed by Cardiolipin synthase (CRLS1)

Linked pathways:
Glycolysis via Dihydroxyacetone phosphate

Proteins:
Phosphatidate cytidylyltransferase 2 (CDS2, O95674); Cardiolipin synthase (CRLS1, Q9UJA2); CDP-diacylglycerol--glycerol-3-phosphate 3-phosphatidyltransferase, mitochondrial (PGS1, Q32NB8); Glycerol-3-phosphate acyltransferase 1, mitochondrial (GPAM, Q9HCL2); Glycerol-3-phosphate dehydrogenase [NAD(+)], cytoplasmic (GPD1, P21695); Phosphatidylglycerophosphatase and protein-tyrosine phosphatase 1 (PTPMT1, Q8WUK0); 1-acyl-sn-glycerol-3-phosphate acyltransferase epsilon (AGPAT5, Q9NUQ2)

Metabolites:
Anteisotridecanoyl-CoA; CDP-DG(a-13:0/i-16:0); CDP-DG(a-15:0/i-14:0); CL(a-13:0/i-16:0/a-15:0/i-14:0); Coenzyme A; Cytidine monophosphate; Cytidine triphosphate; Dihydroxyacetone phosphate; Glycerol 3-phosphate; Hydrogen Ion; Isohexadecanoyl-CoA; LPA(a-13:0/0:0); NAD; NADH; PA(a-13:0/i-16:0); PG(a-13:0/i-16:0); PGP(a-13:0/i-16:0); Phosphate; Pyrophosphate; Water

References:
PMID 16678169, PMID 21173190, PMID 22409430, PMID 18238778, PMID 16460752, PMID 24549054, PMID 7772607, PMID 14702039, PMID 17974005